Cofactor and Prosthetic Group Biosynthesis in Escherichia coli (genome 562.28203) (part 2 of 2)
Subsystem of BiGGr 562_28203, a genome-scale metabolic model of Escherichia coli (genome 562.28203). It holds 221 reactions and 184 genes.
The model file names no subsystems; reactions are grouped by the subsystem or pathway that their identifiers have in BiGG, VMH, KEGG or MetaCyc, so a group may be only a fragment of its pathway.

110. pyridoxine 5'-phosphate oxidase (anaerboic
   NAD(1-) + pyridoxine 5'-phosphate(2-) -> hydron + NADH(2-) + pyridoxal 5'-phosphate(2-)  (cytosol)

111. 1,4-dihydroxy-2-naphthoate octaprenyltransferase, EC 2.5.1.74
   1,4-dihydroxy-2-naphthoate + hydron + all-trans-octaprenyl diphosphate(3-) -> 2-demethylmenaquinol-8 + CO2 + diphosphate(3-)  (cytosol)
   Genes: KMDMHLFH_04212

112. S-adenosylmethione:2-demthylmenaquinole methyltransferase (menaquinone 8), EC 2.1.1.163
   2-demethylmenaquinol-8 + (S)-S-adenosyl-L-methionine -> S-adenosyl-L-homocysteine zwitterion + hydron + menaquinol-8  (cytosol)
   Genes: KMDMHLFH_04118

113. FAD reductase
   FAD + hydron + NADPH(4-) -> FADH2(2-) + NADP(3-)  (cytosol)
   Genes: KMDMHLFH_02848 and KMDMHLFH_02847

114. ISC [4Fe-4S] Reduction
   IscU with two bound [2Fe-2S] clusters + FADH2(2-) + 2 hydron -> FAD + IscU with bound [4Fe-4S] cluster  (cytosol)
   Genes: KMDMHLFH_02581

115. ISC [4Fe-4S] Transfer
   IscU with bound [4Fe-4S] cluster + 4 hydron -> tetra-mu3-sulfido-tetrairon(2+) + IscU scaffold protein  (cytosol)
   Genes: KMDMHLFH_02581 and KMDMHLFH_02580

116. Iron-sulfur cluster damage (peroxide, spontaneous)
   2 tetra-mu3-sulfido-tetrairon(2+) + hydrogen peroxide + 2 hydron -> 2 [3Fe-4S] damaged iron-sulfur cluster + 2 iron(3+) + 2 H2O  (cytosol)
   Genes: none (spontaneous)

117. Iron-sulfur cluster repair
   [3Fe-4S] damaged iron-sulfur cluster + iron(2+) -> tetra-mu3-sulfido-tetrairon(2+)  (cytosol)
   Genes: KMDMHLFH_04533

118. Iron-sulfur cluster damage (nitrous oxide, spontaneous)
   2 tetra-mu3-sulfido-tetrairon(2+) + 2 hydron + 2 nitric oxide -> 2 [3Fe-4S] damaged iron-sulfur cluster + 2 iron(3+) + H2O + dinitrogen oxide  (cytosol)
   Genes: none (spontaneous)

119. ISC [2Fe-2S] regeneration
   [2Fe-1S] desulfurated iron-sulfur cluster + IscS with bound sulfur + IscU scaffold protein -> IscS sulfur acceptor protein + IscU with bound [2Fe-2S] cluster + 4 hydron  (cytosol)
   Genes: KMDMHLFH_02581 and KMDMHLFH_02582

120. ISC [2Fe-2S] Transfer
   IscU with bound [2Fe-2S] cluster + 4 hydron -> di-mu-sulfido-diiron(2+) + IscU scaffold protein  (cytosol)
   Genes: KMDMHLFH_02581 and KMDMHLFH_02580

121. ISC [2Fe-2S] Synthesis II
   2 IscS with bound sulfur + IscU with bound [2Fe-2S] cluster + FADH2(2-) + 2 iron(2+) -> FAD + 2 IscS sulfur acceptor protein + IscU with two bound [2Fe-2S] clusters + 6 hydron  (cytosol)
   Genes: KMDMHLFH_02582 and KMDMHLFH_02581

122. 3-Oxo-glutaryl-[ACP] methyl ester synthase
   Malonyl-[acyl-carrier protein] + hydron + malonyl-CoA methyl ester(4-) -> 3-Oxo-glutaryl-[acyl-carrier protein] methyl ester + CO2 + coenzyme A(4-)  (cytosol)
   Genes: KMDMHLFH_01160

123. 3-Oxo-glutaryl-[ACP] methyl ester reductase
   3-Oxo-glutaryl-[acyl-carrier protein] methyl ester + hydron + NADPH(4-) -> 3-Hydroxyglutaryl-[acyl-carrier protein] methyl ester + NADP(3-)  (cytosol)
   Genes: KMDMHLFH_01162

124. 3-Oxo-glutaryl-[ACP] methyl ester dehydratase
   3-Hydroxyglutaryl-[acyl-carrier protein] methyl ester -> Enoylglutaryl-[acyl-carrier protein] methyl ester + H2O  (cytosol)
   Genes: KMDMHLFH_00191

125. Enoylglutaryl-[ACP] methyl ester reductase
   Enoylglutaryl-[acyl-carrier protein] methyl ester + hydron + NADPH(4-) -> Glutaryl-[acyl-carrier protein] methyl ester + NADP(3-)  (cytosol)
   Genes: KMDMHLFH_01405

126. 3-Oxo-pimeloyl-[ACP] methyl ester synthase
   Glutaryl-[acyl-carrier protein] methyl ester + Malonyl-[acyl-carrier protein] + hydron -> Acyl carrier protein + 3-Oxo-pimeloyl-[acyl-carrier protein] methyl ester + CO2  (cytosol)
   Genes: KMDMHLFH_02404

127. 3-Oxo-pimeloyl-[ACP] methyl ester reductase
   3-Oxo-pimeloyl-[acyl-carrier protein] methyl ester + hydron + NADPH(4-) -> 3-Hydroxypimeloyl-[acyl-carrier protein] methyl ester + NADP(3-)  (cytosol)
   Genes: KMDMHLFH_01162

128. 3-Oxo-pimeloyl-[ACP] methyl ester dehydratase
   3-Hydroxypimeloyl-[acyl-carrier protein] methyl ester -> Enoylpimeloyl-[acyl-carrier protein] methyl ester + H2O  (cytosol)
   Genes: KMDMHLFH_00191

129. Enoylpimeloyl-[ACP] methyl ester reductase
   Enoylpimeloyl-[acyl-carrier protein] methyl ester + hydron + NADPH(4-) -> Pimeloyl-[acyl-carrier protein] methyl ester + NADP(3-)  (cytosol)
   Genes: KMDMHLFH_01405

130. Pimeloyl-[ACP] methyl ester esterase
   Pimeloyl-[acyl-carrier protein] methyl ester + H2O -> Pimeloyl-[acyl-carrier protein] + methanol  (cytosol)
   Genes: KMDMHLFH_03654

131. 8-amino-7-oxononanoate synthase
   Pimeloyl-[acyl-carrier protein] + L-alanine -> (8S)-8-amino-7-oxononanoic acid zwitterion + Acyl carrier protein + CO2  (cytosol)
   Genes: KMDMHLFH_00819

132. adenosylmethionine-8-amino-7-oxononanoate transaminase, EC 2.6.1.62
   (8S)-8-amino-7-oxononanoic acid zwitterion + (S)-S-adenosyl-L-methionine <-> S-adenosyl-4-methylthio-2-oxobutanoate + (7R,8S)-7,8-diammoniononanoate  (cytosol)
   Genes: KMDMHLFH_00772

133. dethiobiotin synthase, EC 6.3.3.3
   ATP(4-) + CO2 + (7R,8S)-7,8-diammoniononanoate -> ADP(3-) + (4R,5S)-dethiobiotin(1-) + 3 hydron + phosphate  (cytosol)
   Genes: KMDMHLFH_00817

134. 7-cyano-7-deazaguanine reductase, EC 1.7.1.13
   3 hydron + 2 NADPH(4-) + 7-cyano-7-deazaguanine -> 2 NADP(3-) + 7-ammoniomethyl-7-deazaguanine  (cytosol)
   Genes: KMDMHLFH_04482

135. 7-deaza-7-carboxyguanine synthase, EC 4.3.99.3
   5,6,7,8-tetrahydropterin-6-carboxylate + hydron -> 7-carboxylato-7-deazaguanine + ammonium  (cytosol)

136. 7-cyano-7-carbaguanine synthase, EC 6.3.4.20
   ATP(4-) + 7-carboxylato-7-deazaguanine + ammonium -> ADP(3-) + H2O + hydron + phosphate + 7-cyano-7-deazaguanine  (cytosol)
   Genes: KMDMHLFH_00486

137. Dihydromonapterin reductase
   7,8-dihydromonapterin + hydron + NADPH(4-) -> NADP(3-) + tetrahydromonapterin  (cytosol)
   Genes: KMDMHLFH_01629

138. Lipoyl(octanoyl) transferase
   Octanoyl-ACP (n-C8:0ACP) + hydron -> Acyl carrier protein + Octanoate (protein bound)  (cytosol)
   Genes: KMDMHLFH_00641

139. 2-succinyl-5-enolpyruvyl-6-hydroxy-3-cyclohexene-1-carboxylate synthase, EC 2.2.1.9
   2-oxoglutarate(2-) + hydron + isochorismate(2-) -> (1R,2S,5S,6S)-2-(3-carboxylatopropanoyl)-5-[(1-carboxylatovinyl)oxy]-6-hydroxycyclohex-3-ene-1-carboxylate + CO2  (cytosol)
   Genes: KMDMHLFH_02348

140. 2-succinyl-6-hydroxy-2,4-cyclohexadiene 1-carboxylate synthase, EC 4.2.99.20
   (1R,2S,5S,6S)-2-(3-carboxylatopropanoyl)-5-[(1-carboxylatovinyl)oxy]-6-hydroxycyclohex-3-ene-1-carboxylate -> (1R,6R)-2-(3-carboxylatopropanoyl)-6-hydroxycyclohexa-2,4-diene-1-carboxylate + pyruvate  (cytosol)
   Genes: KMDMHLFH_02347

141. O-succinylbenzoate-CoA synthase, EC 4.2.1.113
   (1R,6R)-2-(3-carboxylatopropanoyl)-6-hydroxycyclohexa-2,4-diene-1-carboxylate -> H2O + 2-succinatobenzoate  (cytosol)
   Genes: KMDMHLFH_02345

142. o-succinylbenzoate-CoA ligase, EC 6.2.1.26
   ATP(4-) + coenzyme A(4-) + 2-succinatobenzoate -> adenosine 5'-monophosphate(2-) + diphosphate(3-) + 4-(2-carboxyphenyl)-4-oxobutanoyl-CoA(5-)  (cytosol)
   Genes: KMDMHLFH_02344

143. 1,4-dihydroxy-2-napthoyl-CoA synthase
   hydron + 4-(2-carboxyphenyl)-4-oxobutanoyl-CoA(5-) -> 1,4-dihydroxy-2-naphthoyl-CoA(4-) + H2O  (cytosol)
   Genes: KMDMHLFH_02346

144. 1,4-dihydroxy-2-napthoyl-CoA thioesterase
   1,4-dihydroxy-2-naphthoyl-CoA(4-) + H2O -> coenzyme A(4-) + 1,4-dihydroxy-2-naphthoate + hydron  (cytosol)
   Genes: KMDMHLFH_01709

145. Thiazole phosphate synthesis
   IscS with bound sulfur + ATP(4-) + dehydroglycinate + 1-deoxy-D-xylulose 5-phosphate(2-) + hydron + NADPH(4-) -> 4-methyl-5-(2-phosphonatooxyethyl)thiazole(2-) + IscS sulfur acceptor protein + adenosine 5'-monophosphate(2-) + CO2 + 2 H2O + NADP(3-) + diphosphate(3-)  (cytosol)
   Genes: KMDMHLFH_00465 and KMDMHLFH_04279 and KMDMHLFH_02582 and KMDMHLFH_04282 and KMDMHLFH_04281

146. 2-Octaprenyl-3-methyl-6-methoxy-1,4-benzoquinol hydroxylase (NADPHl)
   5-methoxy-2-methyl-3-octaprenylhydroquinone + hydron + NADPH(4-) + dioxygen -> 3-demethylubiquinol-8 + H2O + NADP(3-)  (cytosol)
   Genes: KMDMHLFH_00666

147. 2-Octaprenylphenol hydroxylase (NADPH)
   2-octaprenylphenol + hydron + NADPH(4-) + dioxygen -> 3-(all-trans-octaprenyl)benzene-1,2-diol + H2O + NADP(3-)  (cytosol)
   Genes: KMDMHLFH_03006

148. Octanoate non-lipoylated apo domain ligase
   ATP(4-) + hydron + octanoate -> Octanoate (protein bound) + adenosine 5'-monophosphate(2-) + diphosphate(3-)  (cytosol)
   Genes: KMDMHLFH_04830

149. alanine transaminase
   L-alanine + pyridoxal 5'-phosphate(2-) -> pyridoxamine 5'-phosphate(1-) + pyruvate  (cytosol)
   Genes: KMDMHLFH_00949 or KMDMHLFH_02599

150. pyridoxamine 5'-phosphate oxidase, EC 1.4.3.5
   H2O + dioxygen + pyridoxamine 5'-phosphate(1-) -> hydrogen peroxide + ammonium + pyridoxal 5'-phosphate(2-)  (cytosol)
   Genes: KMDMHLFH_01661

151. D-alanine transaminase
   D-alanine + pyridoxal 5'-phosphate(2-) -> pyridoxamine 5'-phosphate(1-) + pyruvate  (cytosol)
   Genes: KMDMHLFH_02599 or KMDMHLFH_00949

152. hypothetical enyme, EC 3.1.3.74
   H2O + pyridoxamine 5'-phosphate(1-) -> phosphate + pyridoxaminium(1+)  (cytosol)

153. pyridoxamine kinase
   ATP(4-) + pyridoxaminium(1+) -> ADP(3-) + hydron + pyridoxamine 5'-phosphate(1-)  (cytosol)
   Genes: KMDMHLFH_02484

154. Pyridoxal 5-phosphate phosphatase, EC 3.1.3.74
   H2O + pyridoxal 5'-phosphate(2-) -> phosphate + pyridoxal  (cytosol)
   Genes: KMDMHLFH_00488 or KMDMHLFH_04090 or KMDMHLFH_00830 or KMDMHLFH_00674

155. pyridoxal kinase
   ATP(4-) + pyridoxal -> ADP(3-) + hydron + pyridoxal 5'-phosphate(2-)  (cytosol)
   Genes: KMDMHLFH_02484 or KMDMHLFH_01659

156. 4-amino-2-methyl-5-phosphomethylpyrimidine synthetase
   5-amino-1-(5-phospho-D-ribosyl)imidazole + H2O + NAD(1-) -> 4-amino-2-methyl-5-phosphonatooxymethylpyrimidine(2-) + 2 formate + 3 hydron + NADH(2-)  (cytosol)
   Genes: KMDMHLFH_04284

157. phosphomethylpyrimidine kinase, EC 2.7.4.7
   4-amino-2-methyl-5-phosphonatooxymethylpyrimidine(2-) + ATP(4-) -> 4-amino-2-methyl-5-diphosphonatooxymethylpyrimidine(3-) + ADP(3-)  (cytosol)
   Genes: KMDMHLFH_02184

158. 2-Methyl-4-amino-5-hydroxymethylpyrimidine diphosphatase
   4-amino-2-methyl-5-diphosphonatooxymethylpyrimidine(3-) + H2O -> 4-amino-2-methyl-5-phosphonatooxymethylpyrimidine(2-) + hydron + phosphate  (cytosol)
   Genes: KMDMHLFH_00488 or KMDMHLFH_01204

159. Pyridoxine 5-phosphate phosphatase, EC 3.1.3.74
   H2O + pyridoxine 5'-phosphate(2-) -> phosphate + pyridoxine  (cytosol)
   Genes: KMDMHLFH_00830

160. pyridoxine kinase, EC 2.7.1.35
   ATP(4-) + pyridoxine -> ADP(3-) + hydron + pyridoxine 5'-phosphate(2-)  (cytosol)
   Genes: KMDMHLFH_02484

161. pyridoxine 5'-phosphate oxidase, EC 1.4.3.5
   dioxygen + pyridoxine 5'-phosphate(2-) -> hydrogen peroxide + pyridoxal 5'-phosphate(2-)  (cytosol)
   Genes: KMDMHLFH_01661

162. O-Phospho-4-hydroxy-L-threonine:2-oxoglutarate aminotransferase, EC 2.6.1.52
   L-glutamate(1-) + (R)-3-hydroxy-2-oxo-4-(phosphonatoooxy)butanoate <-> 2-oxoglutarate(2-) + 4-(phosphonatooxy)-L-threonine(2-)  (cytosol)
   Genes: KMDMHLFH_00997

163. nicotinamidase, EC 3.5.1.19
   H2O + nicotinamide -> nicotinate + ammonium  (cytosol)
   Genes: KMDMHLFH_01792

164. nicotinic acid mononucleotide pyrophosphorylase, EC 6.3.4.21
   ATP(4-) + H2O + nicotinate + 5-O-phosphonato-alpha-D-ribofuranosyl diphosphate(5-) -> ADP(3-) + nicotinate D-ribonucleotide(2-) + phosphate + diphosphate(3-)  (cytosol)
   Genes: KMDMHLFH_01022

165. pantothenate kinase, EC 2.7.1.33
   ATP(4-) + (R)-pantothenate -> (R)-4'-phosphonatopantothenate(3-) + ADP(3-) + hydron  (cytosol)
   Genes: KMDMHLFH_04265

166. phosphopantothenate-cysteine ligase
   (R)-4'-phosphonatopantothenate(3-) + CTP(4-) + L-cysteine zwitterion -> N-[(R)-4-phosphonatopantothenoyl]-L-cysteinate(3-) + cytidine 5'-monophosphate(2-) + hydron + diphosphate(3-)  (cytosol)
   Genes: KMDMHLFH_03889

167. SUF Cysteine desulfuration
   SufSE sulfur acceptor complex + L-cysteine zwitterion -> SufSE with bound sulfur + L-alanine  (cytosol)
   Genes: KMDMHLFH_01703 and KMDMHLFH_01702

168. thiazole phosphate synthesis
   ATP(4-) + L-cysteine zwitterion + 1-deoxy-D-xylulose 5-phosphate(2-) + L-tyrosine -> p-hydroxybenzyl alcohol + 4-methyl-5-(2-phosphonatooxyethyl)thiazole(2-) + L-alanine + adenosine 5'-monophosphate(2-) + CO2 + H2O + hydron + diphosphate(3-)  (cytosol)
   Genes: KMDMHLFH_03350

169. triphosphoribosyl-dephospho-CoA synthase, EC 2.4.2.52
   ATP(4-) + 3'-dephospho-CoA(2-) -> 2'-(5-triphosphoribosyl)-3'-dephospho-CoA(6-) + adenine  (cytosol)
   Genes: KMDMHLFH_00625

170. thiamine-phosphate kinase, EC 2.7.4.16
   ATP(4-) + thiamine(1+) monophosphate(2-) -> ADP(3-) + thiamine(1+) diphosphate(3-)  (cytosol)
   Genes: KMDMHLFH_00459

171. thiamin pyrophosphatase, EC 3.6.1, 3.6.1.-, 3.6.1.15
   H2O + thiamine(1+) diphosphate(3-) -> hydron + phosphate + thiamine(1+) monophosphate(2-)  (cytosol)
   Genes: KMDMHLFH_01204

172. hydroxymethylpyrimidine kinase (ATP), EC 2.7.1.49
   4-amino-5-hydroxymethyl-2-methylpyrimidine + ATP(4-) -> 4-amino-2-methyl-5-phosphonatooxymethylpyrimidine(2-) + ADP(3-) + hydron  (cytosol)
   Genes: KMDMHLFH_02184 or KMDMHLFH_02484

173. isochorismate synthase, EC 5.4.4.2
   chorismate(2-) <-> isochorismate(2-)  (cytosol)
   Genes: KMDMHLFH_02349

174. isochorismatase, EC 3.3.2.1
   H2O + isochorismate(2-) -> 2,3-dihydroxy-2,3-dihydrobenzoate + pyruvate  (cytosol)
   Genes: KMDMHLFH_00607

175. isochorismate synthase
   chorismate(2-) -> isochorismate(2-)  (cytosol)
   Genes: KMDMHLFH_00605

176. 4-amino-4-deoxychorismate synthase, EC 2.6.1.85
   chorismate(2-) + L-glutamine -> 4-amino-4-deoxychorismate(1-) + L-glutamate(1-)  (cytosol)
   Genes: KMDMHLFH_01830 and KMDMHLFH_03603

177. 4-aminobenzoate synthase, EC 4.1.3.38
   4-amino-4-deoxychorismate(1-) -> 4-aminobenzoate + hydron + pyruvate  (cytosol)
   Genes: KMDMHLFH_01165 or KMDMHLFH_04341

178. dihydropteroate synthase, EC 2.5.1.15
   (2-amino-4-hydroxy-7,8-dihydropteridin-6-yl)methyl diphosphate(3-) + 4-aminobenzoate -> 7,8-dihydropteroate + diphosphate(3-)  (cytosol)
   Genes: KMDMHLFH_03419

179. dihydrofolate synthase, EC 6.3.2.12, 6.3.2.17
   ATP(4-) + 7,8-dihydropteroate + L-glutamate(1-) -> ADP(3-) + dihydrofolate(2-) + hydron + phosphate  (cytosol)
   Genes: KMDMHLFH_02396

180. p-aminobenzoyl-glutamate hydrolase
   N-(4-aminobenzoyl)-L-glutamate + H2O <-> 4-aminobenzoate + L-glutamate(1-)  (cytosol)
   Genes: GAP

181. gamma-glutamylcysteine synthetase, EC 6.3.2.2
   ATP(4-) + L-cysteine zwitterion + L-glutamate(1-) -> ADP(3-) + L-gamma-glutamyl-L-cysteinate(1-) + hydron + phosphate  (cytosol)
   Genes: KMDMHLFH_02760

182. glutathione synthetase, EC 6.3.2.3
   ATP(4-) + L-gamma-glutamyl-L-cysteinate(1-) + glycine -> ADP(3-) + glutathionate(1-) + hydron + phosphate  (cytosol)
   Genes: KMDMHLFH_03049

183. hydroxyethylthiazole kinase
   5-(2-hydroxyethyl)-4-methylthiazole + ATP(4-) -> 4-methyl-5-(2-phosphonatooxyethyl)thiazole(2-) + ADP(3-) + hydron  (cytosol)
   Genes: KMDMHLFH_02185

184. NAD synthase (nh3), EC 6.3.1.5, 6.3.5.1
   ATP(4-) + deamido-NAD(2-) + ammonium -> adenosine 5'-monophosphate(2-) + hydron + NAD(1-) + diphosphate(3-)  (cytosol)
   Genes: KMDMHLFH_01762

185. 1-Deoxy-D-xylulose kinase, EC 2.7.1
   ATP(4-) + 1-deoxy-D-xylulose -> ADP(3-) + 1-deoxy-D-xylulose 5-phosphate(2-) + hydron  (cytosol)
   Genes: KMDMHLFH_03821

186. 3-methyl-2-oxobutanoate hydroxymethyltransferase, EC 2.1.2.11
   3-methyl-2-oxobutanoate + H2O + (6R)-5,10-methylenetetrahydrofolate(2-) -> 2-dehydropantoate + (6S)-5,6,7,8-tetrahydrofolate(2-)  (cytosol)
   Genes: KMDMHLFH_00146

187. thiamine kinase, EC 2.7.1.89
   ATP(4-) + thiamine(1+) -> ADP(3-) + hydron + thiamine(1+) monophosphate(2-)  (cytosol)
   Genes: KMDMHLFH_01175

188. Chorismate pyruvate lyase, EC 4.1.3.40
   chorismate(2-) -> 4-hydroxybenzoate + pyruvate  (cytosol)
   Genes: KMDMHLFH_04341 or KMDMHLFH_01165

189. L-aspartate oxidase
   L-aspartate(1-) + ubiquinone-8 -> hydron + iminoaspartate + ubiquinol-8  (cytosol)
   Genes: KMDMHLFH_02679

190. quinolinate synthase, EC 2.5.1.72
   glycerone phosphate(2-) + iminoaspartate -> 2 H2O + phosphate + quinolinate(2-)  (cytosol)
   Genes: KMDMHLFH_00747 and KMDMHLFH_00747

191. L-aspartate oxidase, EC 1.5.99
   L-aspartate(1-) + fumarate(2-) -> hydron + iminoaspartate + succinate(2-)  (cytosol)
   Genes: KMDMHLFH_02679

192. L-aspartate oxidase
   L-aspartate(1-) + menaquinone-8 -> hydron + iminoaspartate + menaquinol-8  (cytosol)
   Genes: KMDMHLFH_02679

193. L-aspartate oxidase, EC 1.4.3.16
   L-aspartate(1-) + dioxygen -> hydrogen peroxide + hydron + iminoaspartate  (cytosol)
   Genes: KMDMHLFH_02679

194. 2,3-dihydroxybenzoylserine hydrolase
   N-(2,3-dihydroxybenzoyl)-L-serinate + H2O -> 2,3-dihydroxybenzoate + L-serine  (cytosol)

195. glutathione hydralase (periplasmic), EC 3.4.19, 3.4.19.13
   glutathionate(1-) + H2O -> L-cysteinylglycine zwitterion + L-glutamate(1-)  (periplasm)
   Genes: KMDMHLFH_03697

196. Malonyl-CoA methyltransferase
   (S)-S-adenosyl-L-methionine + malonyl-CoA(5-) -> S-adenosyl-L-homocysteine zwitterion + malonyl-CoA methyl ester(4-)  (cytosol)
   Genes: KMDMHLFH_00818

197. Lipoate-ATP adenylate transferase
   ATP(4-) + (R)-lipoic acid -> Lipoyl-AMP + diphosphate(3-)  (cytosol)
   Genes: KMDMHLFH_04830

198. Lipoyl-adenylate protein ligase
   Lipoyl-AMP -> Lipoate (protein bound) + adenosine 5'-monophosphate(2-)  (cytosol)
   Genes: KMDMHLFH_04830

199. tyrosine lyase, EC 4.1.99.19
   (S)-S-adenosyl-L-methionine + NADPH(4-) + L-tyrosine -> 5'-deoxyadenosine + dehydroglycinate + hydron + L-methionine + NADP(3-) + p-cresol  (cytosol)
   Genes: KMDMHLFH_04280

200. carboxy-S-adenosyl-L-methionine synthase
   (S)-S-adenosyl-L-methionine + prephenate(2-) -> S-adenosyl-S-carboxymethyl-L-homocysteine dizwitterion + H2O + keto-phenylpyruvate  (cytosol)
   Genes: KMDMHLFH_01888

201. Acid phosphatase (FMN)
   FMN + H2O -> phosphate + riboflavin  (periplasm)
   Genes: KMDMHLFH_00424

202. uroporphyrinogen-III synthase, EC 4.2.1.75
   preuroporphyrinogen(8-) -> H2O + uroporphyrinogen III(8-)  (cytosol)
   Genes: KMDMHLFH_04067

203. uroporphyrinogen methyltransferase, EC 2.1.1.107
   2 (S)-S-adenosyl-L-methionine + uroporphyrinogen III(8-) -> 2 S-adenosyl-L-homocysteine zwitterion + hydron + precorrin-2(7-)  (cytosol)
   Genes: KMDMHLFH_03611

204. Dihydroneopterin monophosphate dephosphorylase
   7,8-dihydroneopterin 3'-phosphate(2-) + H2O -> Dihydroneopterin + phosphate  (cytosol)

205. Dihydroneopterin epimerase
   Dihydroneopterin <-> 7,8-dihydromonapterin  (cytosol)
   Genes: KMDMHLFH_03302

206. Dihydroneopterin aldolase reversible
   Dihydroneopterin <-> 2-amino-6-(hydroxymethyl)-7,8-dihydropteridin-4-ol + (Z)-1,2-ethenediol  (cytosol)
   Genes: KMDMHLFH_03302

207. 6-hydroxymethyl-dihydropterin pyrophosphokinase
   2-amino-6-(hydroxymethyl)-7,8-dihydropteridin-4-ol + ATP(4-) -> (2-amino-4-hydroxy-7,8-dihydropteridin-6-yl)methyl diphosphate(3-) + adenosine 5'-monophosphate(2-) + hydron  (cytosol)
   Genes: KMDMHLFH_00154

208. GTP cyclohydrolase II (25drapp), EC 3.5.4.25
   GTP(4-) + 3 H2O -> 2,5-diamino-6-(1-D-ribosylamino)pyrimidin-4(3H)-one 5'-phosphate(2-) + formate + 2 hydron + diphosphate(3-)  (cytosol)
   Genes: KMDMHLFH_01393

209. GTP diphosphokinase, EC 2.7.6.5
   ATP(4-) + GTP(4-) -> adenosine 5'-monophosphate(2-) + guanosine 3'-diphosphate 5'-triphosphate(7-) + hydron  (cytosol)
   Genes: KMDMHLFH_02875

210. guanosine-5'-triphosphate,3'-diphosphate diphosphatase, EC 3.6.1.11, 3.6.1.40
   guanosine 3'-diphosphate 5'-triphosphate(7-) + H2O -> hydron + phosphate + guanosine 3',5'-bis(diphosphate)(6-)  (cytosol)
   Genes: KMDMHLFH_04041

211. guanosine-3',5'-bis(diphosphate) 3'-diphosphatase, EC 3.1.7.2
   H2O + guanosine 3',5'-bis(diphosphate)(6-) -> GDP(3-) + diphosphate(3-)  (cytosol)
   Genes: KMDMHLFH_03900

212. GDP diphosphokinase, EC 2.7.6.5
   ATP(4-) + GDP(3-) -> adenosine 5'-monophosphate(2-) + hydron + guanosine 3',5'-bis(diphosphate)(6-)  (cytosol)
   Genes: KMDMHLFH_02875 or KMDMHLFH_03900

213. guanosine 3'-diphosphate 5'-triphosphate 3'-diphosphatase, EC 3.1.7.2
   guanosine 3'-diphosphate 5'-triphosphate(7-) + H2O -> GTP(4-) + diphosphate(3-)  (cytosol)
   Genes: KMDMHLFH_03900

214. GTP cyclohydrolase I, EC 3.5.4.16
   GTP(4-) + H2O -> 7,8-dihydroneopterin 3'-triphosphate(4-) + formate + hydron  (cytosol)
   Genes: KMDMHLFH_02235

215. Dihydroneopterin triphosphate pyrophosphatase, EC 3.6.1.67
   7,8-dihydroneopterin 3'-triphosphate(4-) + H2O -> 7,8-dihydroneopterin 3'-phosphate(2-) + hydron + diphosphate(3-)  (cytosol)
   Genes: KMDMHLFH_01883 or KMDMHLFH_00106

216. dihydroneopterin triphosphate 2'-epimerase, EC 5.1.99.
   7,8-dihydroneopterin 3'-triphosphate(4-) <-> 7,8-dihydromonapterin 3-triphosphate(4-)  (cytosol)
   Genes: KMDMHLFH_02384

217. 6-carboxy-5,6,7,8-tetrahydropterin synthase, EC 4.1.2.50
   7,8-dihydroneopterin 3'-triphosphate(4-) + H2O -> acetaldehyde + 5,6,7,8-tetrahydropterin-6-carboxylate + hydron + triphosphate(4-)  (cytosol)
   Genes: KMDMHLFH_02849

218. Cyclic pyranopterin monophosphate synthase
   GTP(4-) + H2O -> Cyclic pyranopterin monophosphate + diphosphate(3-)  (cytosol)
   Genes: KMDMHLFH_00779

219. nicotinamide-nucleotide amidase, EC 3.5.1.42
   H2O + NMN(-) -> ammonium + nicotinate D-ribonucleotide(2-)  (cytosol)
   Genes: KMDMHLFH_02774

220. hydroxymethylbilane synthase, EC 2.5.1.61, 4.3.1.8
   H2O + 4 porphobilinogen(1-) -> preuroporphyrinogen(8-) + 4 ammonium  (cytosol)
   Genes: KMDMHLFH_04068

221. NMN nucleosidase, EC 3.2.2.14
   H2O + NMN(-) -> hydron + nicotinamide + D-ribofuranose 5-phosphate(2-)  (cytosol)